GCA_000018045.1 (dienerlab/2026_strain_course): CDP-diacylglycerol biosynthesis III
Organism: an organism or community that the file does not name
34 reactions and 4 genes.

1. sn-Glycerol-3-phosphate:NAD+ 2-oxidoreductase, EC 1.1.1.94
   H+ + NADH + Glycerone-phosphate => NAD + Glycerol-3-phosphate  (cytosol)
   Genes: CP000822_1_4203
   KEGG R00842; MetaNetX MNXR99876

2. sn-Glycerol-3-phosphate:NADP+ 2-oxidoreductase, EC 1.1.1.94
   H+ + NADPH + Glycerone-phosphate => NADP + Glycerol-3-phosphate  (cytosol)
   Genes: CP000822_1_4203
   KEGG R00844; MetaNetX MNXR99877

3. Acyl-CoA:2-acyl-sn-glycerol-3-phosphate O-acyltransferase, EC 2.3.1.51
   Acyl-CoA + 2-Acyl-sn-glycerol 3-phosphate => H+ + CoA + 1,2-diacyl-sn-glycerol 3-phosphate  (cytosol)
   Genes: CP000822_1_2620 or CP000822_1_3668
   KEGG R02242; MetaNetX MNXR107401

4. CTP:phosphatidate cytidyltransferase, EC 2.7.7.41
   CTP + 1,2-diacyl-sn-glycerol 3-phosphate <=> PPi + H+ + CDP-diacylglycerol  (cytosol)
   Genes: CP000822_1_2652
   KEGG R01799; MetaNetX MNXR107177

5. 1-tetradecanoyl-sn-glycerol 3-phosphate O-acyltransferase (n-C12:0), EC 2.3.1.51
   H+ + Dodecanoyl-ACP + 1-dodecanoyl-sn-glycerol 3-phosphate => ACP + 1,2-didodecanoyl-sn-glycerol 3-phosphate  (cytosol)
   Genes: CP000822_1_2620 or CP000822_1_3668

6. 1-tetradecanoyl-sn-glycerol 3-phosphate O-acyltransferase (n-C14:0), EC 2.3.1.51
   H+ + Myristoyl-ACP + 1-tetradecanoyl-sn-glycerol 3-phosphate <=> ACP + 1,2-ditetradecanoyl-sn-glycerol 3-phosphate  (cytosol)
   Genes: CP000822_1_2620 or CP000822_1_3668
   MetaNetX MNXR120588

7. CDP-diacylglycerol synthetase (n-C14:0), EC 2.7.7.41
   CTP + 1,2-ditetradecanoyl-sn-glycerol 3-phosphate => PPi + H+ + CDP-1,2-ditetradecanoylglycerol  (cytosol)
   Genes: CP000822_1_2652

8. CDP-diacylglycerol synthetase (n-C12:0), EC 2.7.7.41
   CTP + 1,2-didodecanoyl-sn-glycerol 3-phosphate => PPi + H+ + CDP-1,2-didodecanoylglycerol  (cytosol)
   Genes: CP000822_1_2652

9. 1-tetradec-7-enoyl-sn-glycerol 3-phosphate O-acyltransferase (n-C14:1), EC 2.3.1.51
   Tetradecenoyl-ACP + 1-tetradec-7-enoyl-sn-glycerol 3-phosphate => ACP + 1,2-ditetradec-7-enoyl-sn-glycerol 3-phosphate  (cytosol)
   Genes: CP000822_1_2620 or CP000822_1_3668

10. CDP-diacylglycerol synthetase (n-C14:1), EC 2.7.7.41
   CTP + 1,2-ditetradec-7-enoyl-sn-glycerol 3-phosphate => PPi + H+ + CDP-1,2-ditetradec-7-enoylglycerol  (cytosol)
   Genes: CP000822_1_2652

11. 1-hexadecanoyl-sn-glycerol 3-phosphate O-acyltransferase (n-C16:0), EC 2.3.1.51
   Palmitoyl-ACP + 1-hexadecanoyl-sn-glycerol 3-phosphate => ACP + 1,2-dihexadecanoyl-sn-glycerol 3-phosphate  (cytosol)
   Genes: CP000822_1_2620 or CP000822_1_3668

12. CDP-diacylglycerol synthetase (n-C16:0), EC 2.7.7.41
   CTP + 1,2-dihexadecanoyl-sn-glycerol 3-phosphate => PPi + H+ + CDP-1,2-dihexadecanoylglycerol  (cytosol)
   Genes: CP000822_1_2652

13. 1-hexadec-7-enoyl-sn-glycerol 3-phosphate O-acyltransferase (n-C16:1), EC 2.3.1.51
   Hexadecenoyl-ACP + 1-hexadec-9-enoyl-sn-glycerol 3-phosphate => ACP + 1,2-dihexadec-9-enoyl-sn-glycerol 3-phosphate  (cytosol)
   Genes: CP000822_1_2620 or CP000822_1_3668

14. CDP-diacylglycerol synthetase (n-C16:1), EC 2.7.7.41
   CTP + 1,2-dihexadec-9-enoyl-sn-glycerol 3-phosphate => PPi + H+ + CDP-1,2-dihexadec-9-enoylglycerol  (cytosol)
   Genes: CP000822_1_2652

15. 1-octadecanoyl-sn-glycerol 3-phosphate O-acyltransferase (n-C18:0), EC 2.3.1.51
   H+ + Octadecanoyl-ACP + 1-octadecanoyl-sn-glycerol 3-phosphate => ACP + 1,2-dioctadecanoyl-sn-glycerol 3-phosphate  (cytosol)
   Genes: CP000822_1_2620 or CP000822_1_3668

16. CDP-diacylglycerol synthetase (n-C18:0), EC 2.7.7.41
   CTP + 1,2-dioctadecanoyl-sn-glycerol 3-phosphate => PPi + H+ + CDP-1,2-dioctadecanoylglycerol  (cytosol)
   Genes: CP000822_1_2652

17. 1-octadec-7-enoyl-sn-glycerol 3-phosphate O-acyltransferase (n-C18:1), EC 2.3.1.51
   Octadecenoyl-ACP + 1-octadec-11-enoyl-sn-glycerol 3-phosphate => ACP + 1,2-dioctadec-11-enoyl-sn-glycerol 3-phosphate  (cytosol)
   Genes: CP000822_1_2620 or CP000822_1_3668

18. CDP-diacylglycerol synthetase (n-C18:1), EC 2.7.7.41
   CTP + 1,2-dioctadec-11-enoyl-sn-glycerol 3-phosphate => PPi + H+ + CDP-1,2-dioctadec-11-enoylglycerol  (cytosol)
   Genes: CP000822_1_2652

19. palmitoyl-1-acylglycerol-3-phosphate O-acyltransferase, EC 2.3.1.51
   Palmitoyl-CoA + 1-hexadecanoyl-sn-glycerol 3-phosphate => CoA + 1,2-dihexadecanoyl-sn-glycerol 3-phosphate  (cytosol)
   Genes: CP000822_1_2620 or CP000822_1_3668

20. myristoyl-1-acylglycerol-3-phosphate O-acyltransferase, EC 2.3.1.51
   H+ + Myristoyl-CoA + 1-tetradecanoyl-sn-glycerol 3-phosphate => CoA + 1,2-ditetradecanoyl-sn-glycerol 3-phosphate  (cytosol)
   Genes: CP000822_1_2620 or CP000822_1_3668
   MetaNetX MNXR120587

21. stearoyl-1-acylglycerol-3-phosphate O-acyltransferase, EC 2.3.1.51
   H+ + strcoa + 1-octadecanoyl-sn-glycerol 3-phosphate => CoA + 1,2-dioctadecanoyl-sn-glycerol 3-phosphate  (cytosol)
   Genes: CP000822_1_2620 or CP000822_1_3668

22. isoheptadecanoyl-1-acylglycerol-3-phosphate O-acyltransferase, EC 2.3.1.51
   fa11coa + 1-isoheptadecanoyl-sn-glycerol 3-phosphate => H+ + CoA + 1,2-diisoheptadecanoyl-sn-glycerol 3-phosphate  (cytosol)
   Genes: CP000822_1_2620 or CP000822_1_3668

23. isoheptadecanoyl-phosphatidate cytidylyltransferase, EC 2.7.7.41
   CTP + 1,2-diisoheptadecanoyl-sn-glycerol 3-phosphate <=> PPi + H+ + CDP-1,2-diisoheptadecanoylglycerol  (cytosol)
   Genes: CP000822_1_2652

24. anteisoheptadecanoyl-1-acylglycerol-3-phosphate O-acyltransferase, EC 2.3.1.51
   fa12coa + 1-anteisoheptadecanoyl-sn-glycerol 3-phosphate => H+ + CoA + 1,2-dianteisoheptadecanoyl-sn-glycerol 3-phosphate  (cytosol)
   Genes: CP000822_1_2620 or CP000822_1_3668

25. anteisoheptadecanoyl-phosphatidate cytidylyltransferase, EC 2.7.7.41
   CTP + 1,2-dianteisoheptadecanoyl-sn-glycerol 3-phosphate <=> PPi + H+ + CDP-1,2-dianteisoheptadecanoylglycerol  (cytosol)
   Genes: CP000822_1_2652

26. isotetradecanoyl-1-acylglycerol-3-phosphate O-acyltransferase, EC 2.3.1.51
   fa1coa + 1-isotetradecanoyl-sn-glycerol 3-phosphate => H+ + CoA + 1,2-diisotetradecanoyl-sn-glycerol 3-phosphate  (cytosol)
   Genes: CP000822_1_2620 or CP000822_1_3668

27. isotetradecanoyl-phosphatidate cytidylyltransferase, EC 2.7.7.41
   CTP + 1,2-diisotetradecanoyl-sn-glycerol 3-phosphate <=> PPi + H+ + CDP-1,2-diisotetradecanoylglycerol  (cytosol)
   Genes: CP000822_1_2652

28. isopentadecanoyl-1-acylglycerol-3-phosphate O-acyltransferase, EC 2.3.1.51
   fa3coa + 1-isopentadecanoyl-sn-glycerol 3-phosphate => H+ + CoA + 1,2-diisopentadecanoyl-sn-glycerol 3-phosphate  (cytosol)
   Genes: CP000822_1_2620 or CP000822_1_3668

29. isopentadecanoyl-phosphatidate cytidylyltransferase, EC 2.7.7.41
   CTP + 1,2-diisopentadecanoyl-sn-glycerol 3-phosphate <=> PPi + H+ + CDP-1,2-diisopentadecanoylglycerol  (cytosol)
   Genes: CP000822_1_2652

30. anteisopentadecanoyl-1-acylglycerol-3-phosphate O-acyltransferase, EC 2.3.1.51
   fa4coa + 1-anteisopentadecanoyl-sn-glycerol 3-phosphate => H+ + CoA + 1,2-dianteisopentadecanoyl-sn-glycerol 3-phosphate  (cytosol)
   Genes: CP000822_1_2620 or CP000822_1_3668

31. anteisopentadecanoyl-phosphatidate cytidylyltransferase, EC 2.7.7.41
   CTP + 1,2-dianteisopentadecanoyl-sn-glycerol 3-phosphate <=> PPi + H+ + CDP-1,2-dianteisopentadecanoylglycerol  (cytosol)
   Genes: CP000822_1_2652

32. isohexadecanoyl-1-acylglycerol-3-phosphate O-acyltransferase, EC 2.3.1.51
   fa6coa + 1-isohexadecanoyl-sn-glycerol 3-phosphate => H+ + CoA + 1,2-diisohexadecanoyl-sn-glycerol 3-phosphate  (cytosol)
   Genes: CP000822_1_2620 or CP000822_1_3668

33. isohexadecanoyl-phosphatidate cytidylyltransferase, EC 2.7.7.41
   CTP + 1,2-diisohexadecanoyl-sn-glycerol 3-phosphate <=> PPi + H+ + CDP-1,2-diisohexadecanoylglycerol  (cytosol)
   Genes: CP000822_1_2652

34. CDP-2-O-(3'-hydroxy)geranyl-3-O-geranyl-sn-glycerol synthase, EC 2.7.7.41
   CTP + 2-O-(3’-hydroxy)geranyl-3-O-geranyl-sn-glycerol => PPi + CDP-2-O-(3’-hydroxy)geranyl-3-O-geranyl-sn-glycerol  (cytosol)
   Genes: CP000822_1_2652

Genes: CP000822_1_4203, CP000822_1_2652, CP000822_1_2620, CP000822_1_3668